S60_minglc_871_04-11-2021 (andreas-wagner-uzh/community-assembly-2022): Pantothenate and CoA biosynthesis
Organism: an organism or community that the file does not name
6 reactions.
The model file names no subsystems; reactions are grouped by the subsystem or pathway that their identifiers have in BiGG, VMH, KEGG or MetaCyc, so a group may be only a fragment of its pathway.

- NAD + pant-R <-> NADH + H+ + (R)-4-Dehydropantoate in the cytosol. rxn01789, no gene assigned.
- H2O + NAD + (R)-4-Dehydropantoate <-> NADH + H+ + (R)-3,3-Dimethylmalate in the cytosol. (R)-4-dehydropantoate:NAD+ 4-oxidoreductase, no gene assigned.
- H2O + dpcoa <-> AMP + pan4p in the cytosol. Dephospho-CoA nucleotidohydrolase, no gene assigned.
- 2 Pyruvate -> CO2 + ALCTT in the cytosol. 2-Acetolactate pyruvate-lyase (carboxylating), no gene assigned.
- NADPH + H+ + ALCTT -> NADP + 2,3-Dihydroxy-isovalerate in the cytosol. 2,3-Dihydroxy-3-methylbutanoate:NADP+ oxidoreductase (isomerizing), no gene assigned.
- 2,3-Dihydroxy-isovalerate -> H2O + 3mob in the cytosol. 2,3-Dihydroxy-3-methylbutanoate hydro-lyase, no gene assigned.